Degradation of aromatic compounds - Thermococcus siculi
KEGG pathway tsl01220
Organism: Thermococcus siculi (Prokaryotes > Archaea > Methanobacteriota > Thermococcus)
Derived from the reference map by orthology, which does not show that the pathway is active here.
Class: Pathway map

[Reactions]
- 2-Hydroxymuconate <=> gamma-Oxalocrotonate (R03966, EC 5.3.2.6). Catalysed by 4-oxalocrotonate tautomerase: A3L11_05195.
- 2-Hydroxy-5-methyl-cis,cis-muconate <=> 2-Oxo-5-methyl-cis-muconate (R05389, EC 5.3.2.6). Catalysed by 4-oxalocrotonate tautomerase: A3L11_05195.
- Phenol => 4-Hydroxybenzoate. 4-Hydroxybenzoate <=> Phenol + CO2 (R01238, EC 4.1.1.61). Catalysed by flavin prenyltransferase: A3L11_08110.
